A KEGG organism pathway
Organism: Geobacillus thermoleovorans CCB_US3_UF5 (Prokaryotes > Bacteria > Bacilli > Geobacillus)
Derived from the reference map by orthology, which does not show that the pathway is active here.
Only part of this genome's gene assignments is listed here.

Reactions:
Pyruvate => (S)-2-Acetolactate. (S)-2-Acetolactate + CO2 <=> 2 Pyruvate (R00226, EC 2.2.1.6). Catalysed by acetolactate synthase I/II/III large subunit: GTCCBUS3UF5_29890; acetolactate synthase I/III small subunit: GTCCBUS3UF5_29880.
2-Oxobutanoate => (S)-2-Aceto-2-hydroxybutanoate. Pyruvate + 2-Oxobutanoate <=> (S)-2-Aceto-2-hydroxybutanoate + CO2 (R08648, EC 2.2.1.6). Catalysed by acetolactate synthase I/II/III large subunit: GTCCBUS3UF5_29890; acetolactate synthase I/III small subunit: GTCCBUS3UF5_29880.
3-Methyl-2-oxobutanoic acid + Acetyl-CoA => alpha-Isopropylmalate. alpha-Isopropylmalate + CoA <=> Acetyl-CoA + 3-Methyl-2-oxobutanoic acid + H2O (R01213, EC 2.3.3.13). Catalysed by 2-isopropylmalate synthase: GTCCBUS3UF5_29860.

The pathway described above: Valine, leucine and isoleucine biosynthesis - Geobacillus thermoleovorans CCB_US3_UF5
KEGG pathway gte00290
Class: Metabolism > Amino acid metabolism

Modules complete in this genome:
Valine/isoleucine biosynthesis, pyruvate => valine / 2-oxobutanoate => isoleucine (M00019)
Isoleucine biosynthesis, threonine => 2-oxobutanoate => isoleucine (M00570)
Leucine biosynthesis, 2-oxoisovalerate => 2-oxoisocaproate (M00432)
